Glycolysis/gluconeogenesis in Helicobacter pylori Hp M3
Subsystem of AGORA2 Helicobacter pylori Hp M3, a genome-scale metabolic model of Helicobacter pylori Hp M3, version 2.01. It holds 20 reactions and 19 genes.
Reactions are grouped by the subsystem they have in other AGORA2 strains.

1. alcohol dehydrogenase (ethanol), EC 1.1.1.1, 1.1.1.71
   Ethanol + Nicotinamide adenine dinucleotide <-> Acetaldehyde + proton + Nicotinamide adenine dinucleotide - reduced  (cytoplasm)
   Genes: AYS18_RS05230 or AYS18_RS00545 or AYS18_RS05230 or AYS18_RS00545

2. Enolase, EC 4.2.1.11
   D-Glycerate 2-phosphate <-> Water + Phosphoenolpyruvate  (cytoplasm)
   Genes: 992119.3.353_3.peg

3. Fructose-Bisphosphate Aldolase, EC 4.1.2.13
   D-Fructose 1,6-bisphosphate <-> Dihydroxyacetone phosphate + Glyceraldehyde 3-phosphate  (cytoplasm)
   Genes: 992119.3.373_5.peg

4. Triose-Phosphate Isomerase, EC 5.3.1.1
   Dihydroxyacetone phosphate <-> Glyceraldehyde 3-phosphate  (cytoplasm)
   Genes: 992119.3.390_45.peg

5. Glyceraldehyde-3-Phosphate Dehydrogenase, EC 1.2.1.12, 1.2.1.59
   Glyceraldehyde 3-phosphate + Nicotinamide adenine dinucleotide + hydrogenphosphate <-> 3-Phospho-D-glyceroyl phosphate + proton + Nicotinamide adenine dinucleotide - reduced  (cytoplasm)
   Genes: 992119.3.1203_11.peg or 992119.3.1574_11.peg

6. Diphosphoglyceromutase, EC 5.4.2.4
   3-Phospho-D-glyceroyl phosphate <-> 2,3-bisphosphonato-D-glycerate(5-) + proton  (cytoplasm)
   Genes: AYS18_RS07200

7. Phosphoglycerate Kinase, EC 2.7.2.3
   3-Phospho-D-glycerate + ATP <-> 3-Phospho-D-glyceroyl phosphate + ADP  (cytoplasm)
   Genes: 992119.3.1573_30.peg

8. Fructose-Bisphosphatase, EC 3.1.3.11
   D-Fructose 1,6-bisphosphate + Water -> D-Fructose 6-phosphate + hydrogenphosphate  (cytoplasm)
   Genes: 992119.3.129_8.peg

9. beta-D-Glucose 6-phosphate ketol-isomerase, EC 5.3.1.9
   beta-D-glucose 6-phosphate <-> D-Fructose 6-phosphate  (cytoplasm)
   Genes: AYS18_RS06630 or WP_000957660.1

10. Glucose-6-Phosphate Isomerase, EC 5.3.1.9
   D-Glucose 6-phosphate <-> D-Fructose 6-phosphate  (cytoplasm)
   Genes: 992119.3.1383_27.peg

11. Hexokinase (D-Glucose:ATP), EC 2.7.1.1, 2.7.1.2
   ATP + D-glucose -> ADP + D-Glucose 6-phosphate + proton  (cytoplasm)
   Genes: AYS18_RS05235 or WP_001126931.1

12. alpha-D-Glucose 6-phosphate ketol-isomerase, EC 5.3.1.9
   D-Glucose 6-phosphate <-> beta-D-glucose 6-phosphate  (cytoplasm)
   Genes: WP_000957660.1 or AYS18_RS06630

13. Phosphoglucomutase, EC 5.4.2.2, 5.4.2.5, 5.4.2.8
   D-Glucose 1-phosphate <-> D-Glucose 6-phosphate  (cytoplasm)
   Genes: AYS18_RS07200

14. ATPD-glucose 6-phosphotransferase, EC 2.7.1.1
   ATP + beta D-glucose -> ADP + beta-D-glucose 6-phosphate + proton  (cytoplasm)
   Genes: AYS18_RS05235 or WP_001126931.1

15. Phosphofructokinase, EC 2.7.1.11
   ATP + D-Tagatose 6-phosphate -> ADP + proton + D-Tagatose 1,6-biphosphate  (cytoplasm)
   Genes: WP_000150071.1

16. Phosphoglycerate Mutase, EC 5.4.2.1, 5.4.2.11, 5.4.2.12
   D-Glycerate 2-phosphate <-> 3-Phospho-D-glycerate  (cytoplasm)
   Genes: 992119.3.1259_34.peg

17. phosphoenolpyruvate synthase, EC 2.7.9.2
   ATP + Water + Pyruvate -> AMP + 2 proton + Phosphoenolpyruvate + hydrogenphosphate  (cytoplasm)
   Genes: AYS18_RS01500 or WP_001269078.1

18. pyruvate dehydrogenase (lipoamide), EC 1.2.4.1
   proton + lipoamide + Pyruvate -> S-Acetyldihydrolipoamide + Carbon dioxide  (cytoplasm)

19. pyruvate dehydrogenase (dihydrolipoamide) reversible, EC 2.3.1.12
   S-Acetyldihydrolipoamide + Coenzyme A <-> Acetyl-CoA + dihydrolipoamide  (cytoplasm)

20. pyruvate dehydrogenase (dihydrolipoamide dehydrogenase), EC 1.8.1.4
   dihydrolipoamide + Nicotinamide adenine dinucleotide -> proton + lipoamide + Nicotinamide adenine dinucleotide - reduced  (cytoplasm)

Genes: AYS18_RS05230, AYS18_RS00545, AYS18_RS07200, 992119.3.353_3.peg, 992119.3.373_5.peg, 992119.3.129_8.peg, WP_000957660.1, AYS18_RS06630, 992119.3.1203_11.peg, 992119.3.1574_11.peg, AYS18_RS05235, WP_001126931.1, WP_000150071.1, 992119.3.1383_27.peg, 992119.3.1573_30.peg, 992119.3.1259_34.peg, AYS18_RS01500, WP_001269078.1, 992119.3.390_45.peg